Glycine, serine and threonine metabolism in Chlamydophila pneumoniae J138
Subsystem of Path2Models BMID000000141010, a genome-scale metabolic model of Chlamydophila pneumoniae J138. It holds 9 reactions and 10 genes.
The model assigns no subsystems; reactions are grouped by the KEGG pathway of their KEGG reaction, so a group may be only a fragment of its pathway. Arrows are two-way because the pipeline did not curate directions.

1. 2-Phospho-D-glycerate 2,3-phosphomutase, EC 5.4.2.1, 5.4.2.4
   3-phospho-D-glycerate <-> 2-phospho-D-glycerate  (intracellular)
   Genes: CPj0863 or MetaCyc_GH8N_891_MONOMER

2. ATP:L-aspartate 4-phosphotransferase, EC 2.7.2.4
   ATP + L-aspartate(1-) <-> 4-phosphonato-L-aspartic acid(2-) + ADP  (intracellular)
   Genes: CPj1049 or MetaCyc_GH8N_1084_MONOMER

3. L-Aspartate-4-semialdehyde:NADP+ oxidoreductase (phosphorylating), EC 1.2.1.11
   H(+) + 4-phosphonato-L-aspartic acid(2-) + NADPH <-> L-aspartate 4-semialdehyde + NADP(+) + phosphate  (intracellular)
   Genes: CPj1048 or MetaCyc_GH8N_1083_MONOMER

4. L-homoserine:NADP+ oxidoreductase, EC 1.1.1.3
   H(+) + L-aspartate 4-semialdehyde + NADPH <-> L-homoserine zwitterion + NADP(+)  (intracellular)

5. dihydrolipoylprotein:NAD+ oxidoreductase, EC 1.8.1.4
   H(+) + NADH(2-) + lipoylprotein <-> dihydrolipoylprotein + NAD(+)  (intracellular)
   Genes: CPj0833

6. S-aminomethyldihydrolipoylprotein:(6S)-tetrahydrofolate aminomethyltransferase (ammonia-forming), EC 2.1.2.10
   NH4(+) + dihydrolipoylprotein + (6R)-5,10-methylenetetrahydrofolate <-> (6S)-5,6,7,8-tetrahydrofolate + S(8)-aminomethyldihydrolipoylprotein  (intracellular)
   Genes: CPj0521

7. 5,10-Methylenetetrahydrofolate:glycine hydroxymethyltransferase, EC 2.1.2.1
   (6R)-5,10-methylenetetrahydrofolate + H2O + glycine <-> L-serine + (6S)-5,6,7,8-tetrahydrofolate  (intracellular)
   Genes: CPj0521 or MetaCyc_GH8N_530_MONOMER

8. CDP-diacylglycerol:L-serine 3-phosphatidyltransferase, EC 2.7.8.8
   H(+) + CMP + 3-sn-phosphatidyl-L-serine <-> a CDP-diacylglycerol + L-serine  (intracellular)
   Genes: CPj0983

9. L-Serine:glyoxylate aminotransferase, EC 2.6.1.45
   L-serine + glyoxylate <-> glycine + 3-hydroxypyruvate  (intracellular)
   Genes: CPj0521

Genes: CPj0863, MetaCyc_GH8N_891_MONOMER, CPj1049, MetaCyc_GH8N_1084_MONOMER, CPj0521, MetaCyc_GH8N_530_MONOMER, CPj1048, MetaCyc_GH8N_1083_MONOMER, CPj0833, CPj0983